Nucleotides in an organism or community that the file does not name
Subsystem of SRR9220275.asm1 (Gibbons-Lab/2021_microbiome_course_data), a genome-scale metabolic model of an organism or community that the file does not name. It holds 6 reactions and 5 genes.
The model file names no subsystems; reactions are grouped by the subsystem or pathway that their identifiers have in BiGG, VMH, KEGG or MetaCyc, so a group may be only a fragment of its pathway.

- DAMP + DATP ⇌ 2 DADP in the cytosol. Adenylate kinase (d form), encoded by k141_38_32.
- ADPglucose + H2O → AMP + D-Glucose 1-phosphate + 2 H+ in the cytosol. ADPglucose diphosphatase (EC 3.6.1.13, 3.6.1.21, 3.6.1.9), encoded by k141_42_95.
- CMP + CTP ⇌ 2 CDP in the cytosol. Adenylate kinase, encoded by k141_38_32.
- CTP + DCMP ⇌ CDP + DCDP in the cytosol. Adenylate kinase, encoded by k141_38_32.
- ATP + DIDP; 2'-deoxyinosine-5'-diphosphate(3-) ⇌ ADP + DITP(4-) in the cytosol. Nucleoside-diphosphate kinase (ATP dIDP) (EC 2.7.4.6), encoded by k141_26_146.
- ATP + H+ + Sulfate → Adenosine 5'-phosphosulfate + Diphosphate in the cytosol. Sulfate adenylyltransferase (EC 2.7.7.4), encoded by k141_79_128 or k141_79_51.

Genes: k141_38_32, k141_42_95, k141_26_146, k141_79_128, k141_79_51